One subsystem of Escherichia_6 (cgj-tang/MAMBO_MCMC_run), a genome-scale metabolic model of an organism or community that the file does not name: 14 reactions and 24 genes.
The model file names no subsystems; reactions are grouped by the subsystem or pathway that their identifiers have in BiGG, VMH, KEGG or MetaCyc, so a group may be only a fragment of its pathway.

1. S Lactoylglutathione methylglyoxal lyase isomerizing, EC 4.4.1.5
   (R)-S-Lactoylglutathione ⇌ GSH + 2-Oxopropanal  (cytosol_0)
   Genes: kb|g.3205.peg.4658

2. (S)-lactaldehyde:NAD+ oxidoreductase, EC 1.2.1.-, 1.2.1.21, 1.2.1.22
   H2O + NAD + L-Lactaldehyde ⇌ NADH + 2 H+ + L-Lactate  (cytosol_0)
   Genes: (kb|g.3205.peg.2467) or (kb|g.3205.peg.2933)

3. (S)-Lactate:ferricytochrome-c 2-oxidoreductase, EC 1.1.2.3
   2 Cytochrome c3+ + L-Lactate ⇌ Pyruvate + 2 H+ + 2 Cytochrome c2+  (cytosol_0)
   Genes: kb|g.3205.peg.149

4. Acetyl-CoA:formate C-acetyltransferase, EC 2.3.1.54
   Acetyl-CoA + Formate ⇌ CoA + Pyruvate  (cytosol_0)
   Genes: ((kb|g.3205.peg.4745) or (kb|g.3205.peg.1761) or (kb|g.3205.peg.971) or (kb|g.3205.peg.4914) or (kb|g.3205.peg.2689)) or ((kb|g.3205.peg.2419) or (kb|g.3205.peg.4084) or (kb|g.3205.peg.1269) or (kb|g.3205.peg.524))

5. Lactate ferricytochrome c 2 oxidoreductase, EC 1.1.2.4
   2 Cytochrome c3+ + D-Lactate ⇌ Pyruvate + 2 H+ + 2 Cytochrome c2+  (cytosol_0)
   Genes: (kb|g.3205.peg.545) or (kb|g.3205.peg.517)

6. ATP:pyruvate,water phosphotransferase, EC 2.7.9.2
   H2O + ATP + Pyruvate → Phosphate + AMP + Phosphoenolpyruvate + H+  (cytosol_0)
   Genes: kb|g.3205.peg.4413

7. Orthophosphate:oxaloacetate carboxyl-lyase (phosphorylating), EC 4.1.1.31
   Phosphate + Oxaloacetate + 2 H+ ⇌ H2O + CO2 + Phosphoenolpyruvate  (cytosol_0)
   Genes: kb|g.3205.peg.877

8. Lactate NAD oxidoreductase, EC 1.1.1.28
   NAD + D-Lactate ⇌ NADH + Pyruvate + H+  (cytosol_0)
   Genes: (kb|g.3205.peg.545) or (kb|g.3205.peg.517)

9. L-Malate glyoxylate-lyase (CoA-acetylating), EC 2.3.3.9, 4.1.3.2
   H2O + Acetyl-CoA + Glyoxalate → CoA + H+ + L-Malate  (cytosol_0)
   Genes: (kb|g.3205.peg.1907) or (kb|g.3205.peg.3050)

10. (S)-Malate:NADP+ oxidoreductase(oxaloacetate-decarboxylating), EC 1.1.1.40
   NADP + L-Malate → NADPH + CO2 + Pyruvate  (cytosol_0)
   Genes: kb|g.3205.peg.4667

11. (S)-Malate:NADP+ oxidoreductase(oxaloacetate-decarboxylating), EC 1.1.1.38, 1.1.1.39
   NAD + L-Malate → NADH + CO2 + Pyruvate  (cytosol_0)
   Genes: kb|g.3205.peg.3313

12. (S)-Malate:(acceptor) oxidoreductase, EC 1.1.5.4
   FAD + L-Malate ⇌ Oxaloacetate + FADH2  (cytosol_0)
   Genes: kb|g.3205.peg.1320

13. S-(2-Hydroxyacyl)glutathione hydrolase, EC 3.1.2.6
   H2O + (R)-S-Lactoylglutathione → GSH + H+ + D-Lactate  (cytosol_0)
   Genes: kb|g.3205.peg.1425

14. Acetyl phosphate phosphohydrolase, EC 3.6.1.7
   H2O + Acetylphosphate → Phosphate + Acetate + 2 H+  (cytosol_0)
   Genes: kb|g.3205.peg.2949

Subsystem: Pyruvate metabolism